StdEciJO1366 (JBEI/edd): Glutamate metabolism
Organism: an organism or community that the file does not name
6 reactions and 1 gene.
The model file names no subsystems; reactions are grouped by the subsystem or pathway that their identifiers have in BiGG, VMH, KEGG or MetaCyc, so a group may be only a fragment of its pathway.

1. Glutaminase, EC 1.4.1.13, 1.4.7.1, 3.5.1.2
   L-Glutamine + H2O → L-Glutamate + Ammonium  (periplasm)
   Genes: N.A.

2. Glutamine synthetase, EC 6.3.1.2
   ATP + L-Glutamate + Ammonium → ADP + L-Glutamine + H+ + Phosphate  (cytosol)
   Genes: N.A.

3. Glutaminase, EC 1.4.1.13, 1.4.7.1, 3.5.1.2
   L-Glutamine + H2O → L-Glutamate + Ammonium  (cytosol)
   Genes: N.A.

4. Glutamate Decarboxylase, EC 4.1.1.15
   L-Glutamate + H+ → 4-Aminobutanoate + CO2  (cytosol)
   Genes: N.A.

5. Glutamate dehydrogenase (NADP), EC 1.4.1.13, 1.4.1.3, 1.4.1.4
   L-Glutamate + H2O + NADP+ ⇌ 2-Oxoglutarate + H+ + NADPH + Ammonium  (cytosol)
   Genes: N.A.

6. Glutamate synthase (NADPH), EC 1.4.1.13
   2-Oxoglutarate + L-Glutamine + H+ + NADPH → 2 L-Glutamate + NADP+  (cytosol)
   Genes: N.A.